Oscillatoria-nigro-viridis (paromita98/RECONSTRUCTION-OF-GENOME-SCALE-METABOLIC-MODEL): glutaminyl-tRNAgln biosynthesis via transamidation
Organism: an organism or community that the file does not name
3 reactions and 3 genes.

reaction | equation | compartment | EC | gene rule | PMID
L-Glutamine amidohydrolase | H2O + L-Glutamine => NH3 + L-Glutamate | cytosol | 3.5.1.38, 3.5.1.2 | NC_019729_1_4303415_4302726 and NC_019729_1_5436707_5436087 | -
L-Glutamate:tRNA(Glu) ligase (AMP-forming) | ATP + L-Glutamate + tRNA-Glu => PPi + H+ + AMP + L-Glutamyl-tRNA-Glu | cytosol | 6.1.1.17 | NC_019729_1_7333256_7334617 | -
D-Glutamine amidohydrolase | H2O + D-Glutamine => NH3 + D-Glutamate | cytosol | 3.5.1.38, 3.5.1.2 | NC_019729_1_4303415_4302726 and NC_019729_1_5436707_5436087 | -